One subsystem of RECON4_modified (SysBioChalmers/EnzymeConstrained_humanModels), a genome-scale metabolic model of an organism or community that the file does not name: 179 reactions and 4 genes.

- cholesterol-ester pool → 0.0001 cholesterol-ester-10,13,16,19-docosa + 0.0001 cholesterol-ester-10,13,16-docosa + 0.0001 cholesterol-ester-10-hepta + 0.0001 cholesterol-ester-11,14,17-eico + 0.0001 cholesterol-ester-11,14-eicosa + 0.0001 cholesterol-ester-11-docose + 0.0001 cholesterol-ester-11-eico + 0.0001 cholesterol-ester-12,15,18,21-tetracosa + 0.0001 cholesterol-ester-13,16,19-doco + 0.0001 cholesterol-ester-13,16-docosa + 0.0001 cholesterol-ester-13-docose + 0.0001 cholesterol-ester-13-eicose + 0.0001 cholesterol-ester-13-octade + 0.0001 cholesterol-ester-15-tetra + 0.0041 cholesterol-ester-4,7,10,13,16,19-doco + 0.0001 cholesterol-ester-4,7,10,13,16-docosa + 0.0071 cholesterol-ester-5,8,11,14,17-eico + 0.0001 cholesterol-ester-5,8,11-eico + 0.0001 cholesterol-ester-5-tetra + 0.0001 cholesterol-ester-6,9,12,15,18,21-tetra + 0.0001 cholesterol-ester-6,9,12,15,18-tetraco + 0.0001 cholesterol-ester-6,9,12,15-octa + 0.0001 cholesterol-ester-6,9-octa + 0.0001 cholesterol-ester-7,10,13,16,19-docosa + 0.0001 cholesterol-ester-7,10,13,16-docosa + 0.0406 cholesterol-ester-7-hexa + 0.0001 cholesterol-ester-7-octade + 0.0001 cholesterol-ester-7-tetrade + 0.0001 cholesterol-ester-8,11,14,17-eico + 0.0001 cholesterol-ester-8,11-eico + 0.0001 cholesterol-ester-9,12,15,18,21-tetra + 0.0001 cholesterol-ester-9,12,15,18-tetraco + 0.0001 cholesterol-ester-9-eicose + 0.0001 cholesterol-ester-9-heptade + 0.0001 cholesterol-ester-9-octa + 0.0001 cholesterol-ester-9-tetrade + 0.0518 cholesterol-ester-arach + 0.0001 cholesterol-ester-cis-vac + 0.005 cholesterol-ester-dihomo-gamma + 0.0001 cholesterol-ester-docosa + 0.0001 cholesterol-ester-eico + 0.0001 cholesterol-ester-gamma-lin + 0.0001 cholesterol-ester-heneico + 0.0001 cholesterol-ester-hepta + 0.0001 cholesterol-ester-hexacosa + 0.0001 cholesterol-ester-hexecose + 0.0001 cholesterol-ester-laur + 0.5254 cholesterol-ester-lin + 0.0061 cholesterol-ester-linolen + 0.0081 cholesterol-ester-myrist + 0.0001 cholesterol-ester-nanode + 0.1958 cholesterol-ester-ol + 0.138 cholesterol-ester-palm + 0.0001 cholesterol-ester-palmn + 0.0001 cholesterol-ester-penta + 0.0132 cholesterol-ester-stea + 0.0001 cholesterol-ester-tetraco + 0.0001 cholesterol-ester-trico + 0.0001 cholesterol-ester-tridec in the lysosome. HMR_3537, no gene assigned.
- cholesterol-ester-10,13,16,19-docosa + H2O → 10,13,16,19-docosatetraenoic acid + cholesterol in the lysosome. HMR_3584 (EC 3.1.1.13), encoded by LIPA or CEL.
- cholesterol-ester-10,13,16-docosa + H2O → 10,13,16-docosatriynoic acid + cholesterol in the lysosome. HMR_3596 (EC 3.1.1.13), encoded by LIPA or CEL.
- cholesterol-ester-10-hepta + H2O → (10Z)-heptadecenoic acid + cholesterol in the lysosome. HMR_3549 (EC 3.1.1.13), encoded by LIPA or CEL.
- cholesterol-ester-11,14,17-eico + H2O → (11Z,14Z,17Z)-eicosatrienoic acid + cholesterol in the lysosome. HMR_3582 (EC 3.1.1.13), encoded by LIPA or CEL.
- cholesterol-ester-11,14-eicosa + H2O → (11Z,14Z)-eicosadienoic acid + cholesterol in the lysosome. HMR_3594 (EC 3.1.1.13), encoded by LIPA or CEL.
- cholesterol-ester-11-docose + H2O → cholesterol + cis-cetoleic acid in the lysosome. HMR_3568 (EC 3.1.1.13), encoded by LIPA or CEL.
- cholesterol-ester-11-eico + H2O → cholesterol + cis-gondoic acid in the lysosome. HMR_3561 (EC 3.1.1.13), encoded by LIPA or CEL.
- cholesterol-ester-12,15,18,21-tetracosa + H2O → 12,15,18,21-tetracosatetraenoic acid + cholesterol in the lysosome. HMR_3585 (EC 3.1.1.13), encoded by LIPA or CEL.
- cholesterol-ester-13,16,19-doco + H2O → 13,16,19-docosatrienoic acid + cholesterol in the lysosome. HMR_3583 (EC 3.1.1.13), encoded by LIPA or CEL.
- cholesterol-ester-13,16-docosa + H2O → (13Z,16Z)-docosadienoic acid + cholesterol in the lysosome. HMR_3595 (EC 3.1.1.13), encoded by LIPA or CEL.
- cholesterol-ester-13-docose + H2O → cholesterol + cis-erucic acid in the lysosome. HMR_3567 (EC 3.1.1.13), encoded by LIPA or CEL.
- cholesterol-ester-13-eicose + H2O → (13Z)-eicosenoic acid + cholesterol in the lysosome. HMR_3560 (EC 3.1.1.13), encoded by LIPA or CEL.
- cholesterol-ester-13-octade + H2O → (13Z)-octadecenoic acid + cholesterol in the lysosome. HMR_3553 (EC 3.1.1.13), encoded by LIPA or CEL.
- cholesterol-ester-15-tetra + H2O → cholesterol + nervonic acid in the lysosome. HMR_3571 (EC 3.1.1.13), encoded by LIPA or CEL.
- cholesterol-ester-4,7,10,13,16,19-doco + H2O → cholesterol + DHA in the lysosome. HMR_3581 (EC 3.1.1.13), encoded by LIPA or CEL.
- cholesterol-ester-4,7,10,13,16-docosa + H2O → (4Z,7Z,10Z,13Z,16Z)-DPA + cholesterol in the lysosome. HMR_3593 (EC 3.1.1.13), encoded by LIPA or CEL.
- cholesterol-ester-5,8,11,14,17-eico + H2O → cholesterol + EPA in the lysosome. HMR_3577 (EC 3.1.1.13), encoded by LIPA or CEL.
- cholesterol-ester-5,8,11-eico + H2O → cholesterol + mead acid in the lysosome. HMR_3564 (EC 3.1.1.13), encoded by LIPA or CEL.
- cholesterol-ester-5-tetra + H2O → cholesterol + physeteric acid in the lysosome. HMR_3543 (EC 3.1.1.13), encoded by LIPA or CEL.
- cholesterol-ester-6,9,12,15,18,21-tetra + H2O → (6Z,9Z,12Z,15Z,18Z,21Z)-THA + cholesterol in the lysosome. HMR_3580 (EC 3.1.1.13), encoded by LIPA or CEL.
- cholesterol-ester-6,9,12,15,18-tetraco + H2O → (6Z,9Z,12Z,15Z,18Z)-TPA + cholesterol in the lysosome. HMR_3592 (EC 3.1.1.13), encoded by LIPA or CEL.
- cholesterol-ester-6,9,12,15-octa + H2O → cholesterol + stearidonic acid in the lysosome. HMR_3575 (EC 3.1.1.13), encoded by LIPA or CEL.
- cholesterol-ester-6,9-octa + H2O → (6Z,9Z)-octadecadienoic acid + cholesterol in the lysosome. HMR_3557 (EC 3.1.1.13), encoded by LIPA or CEL.
- cholesterol-ester-7,10,13,16,19-docosa + H2O → cholesterol + DPA in the lysosome. HMR_3578 (EC 3.1.1.13), encoded by LIPA or CEL.
- cholesterol-ester-7,10,13,16-docosa + H2O → adrenic acid + cholesterol in the lysosome. HMR_3590 (EC 3.1.1.13), encoded by LIPA or CEL.
- cholesterol-ester-7-hexa + H2O → 7-palmitoleic acid + cholesterol in the lysosome. HMR_3546 (EC 3.1.1.13), encoded by LIPA or CEL.
- cholesterol-ester-7-octade + H2O → (7Z)-octadecenoic acid + cholesterol in the lysosome. HMR_3556 (EC 3.1.1.13), encoded by LIPA or CEL.
- cholesterol-ester-7-tetrade + H2O → (7Z)-tetradecenoic acid + cholesterol in the lysosome. HMR_3542 (EC 3.1.1.13), encoded by LIPA or CEL.
- cholesterol-ester-8,11,14,17-eico + H2O → cholesterol + omega-3-arachidonic acid in the lysosome. HMR_3576 (EC 3.1.1.13), encoded by LIPA or CEL.
- cholesterol-ester-8,11-eico + H2O → 8,11-eicosadienoic acid + cholesterol in the lysosome. HMR_3563 (EC 3.1.1.13), encoded by LIPA or CEL.
- cholesterol-ester-9,12,15,18,21-tetra + H2O → (9Z,12Z,15Z,18Z,21Z)-TPA + cholesterol in the lysosome. HMR_3579 (EC 3.1.1.13), encoded by LIPA or CEL.
- cholesterol-ester-9,12,15,18-tetraco + H2O → (9Z,12Z,15Z,18Z)-TTA + cholesterol in the lysosome. HMR_3591 (EC 3.1.1.13), encoded by LIPA or CEL.
- cholesterol-ester-9-eicose + H2O → 9-eicosenoic acid + cholesterol in the lysosome. HMR_3562 (EC 3.1.1.13), encoded by LIPA or CEL.
- cholesterol-ester-9-heptade + H2O → 9-heptadecylenic acid + cholesterol in the lysosome. HMR_3550 (EC 3.1.1.13), encoded by LIPA or CEL.
- cholesterol-ester-9-octa + H2O → cholesterol + elaidate in the lysosome. HMR_3555 (EC 3.1.1.13), encoded by LIPA or CEL.
- cholesterol-ester-9-tetrade + H2O → (9E)-tetradecenoic acid + cholesterol in the lysosome. HMR_3541 (EC 3.1.1.13), encoded by LIPA or CEL.
- cholesterol-ester-arach + H2O → arachidonate + cholesterol in the lysosome. HMR_3589 (EC 3.1.1.13), encoded by LIPA or CEL.
- cholesterol-ester-cis-vac + H2O → cholesterol + cis-vaccenic acid in the lysosome. HMR_3554 (EC 3.1.1.13), encoded by LIPA or CEL.
- cholesterol-ester-dihomo-gamma + H2O → cholesterol + dihomo-gamma-linolenate in the lysosome. HMR_3588 (EC 3.1.1.13), encoded by LIPA or CEL.
- cholesterol-ester-docosa + H2O → behenic acid + cholesterol in the lysosome. HMR_3566 (EC 3.1.1.13), encoded by LIPA or CEL.
- cholesterol-ester-eico + H2O → cholesterol + eicosanoate in the lysosome. HMR_3559 (EC 3.1.1.13), encoded by LIPA or CEL.
- cholesterol-ester-gamma-lin + H2O → cholesterol + gamma-linolenate in the lysosome. HMR_3587 (EC 3.1.1.13), encoded by LIPA or CEL.
- cholesterol-ester-heneico + H2O → cholesterol + henicosanoic acid in the lysosome. HMR_3565 (EC 3.1.1.13), encoded by LIPA or CEL.
- cholesterol-ester-hepta + H2O → cholesterol + margaric acid in the lysosome. HMR_3548 (EC 3.1.1.13), encoded by LIPA or CEL.
- cholesterol-ester-hexacosa + H2O → cerotic acid + cholesterol in the lysosome. HMR_3572 (EC 3.1.1.13), encoded by LIPA or CEL.
- cholesterol-ester-hexecose + H2O → cholesterol + ximenic acid in the lysosome. HMR_3573 (EC 3.1.1.13), encoded by LIPA or CEL.
- cholesterol-ester-laur + H2O → cholesterol + lauric acid in the lysosome. HMR_3538 (EC 3.1.1.13), encoded by LIPA or CEL.
- cholesterol-ester-lin + H2O → cholesterol + linoleate in the lysosome. HMR_3586 (EC 3.1.1.13), encoded by LIPA or CEL.
- cholesterol-ester-linolen + H2O → cholesterol + linolenate in the lysosome. HMR_3574 (EC 3.1.1.13), encoded by LIPA or CEL.
- cholesterol-ester-myrist + H2O → cholesterol + myristic acid in the lysosome. HMR_3540 (EC 3.1.1.13), encoded by LIPA or CEL.
- cholesterol-ester pool ⇌ 0.0001 cholesterol-ester-10,13,16,19-docosa + 0.0001 cholesterol-ester-10,13,16-docosa + 0.0001 cholesterol-ester-10-hepta + 0.0001 cholesterol-ester-11,14,17-eico + 0.0001 cholesterol-ester-11,14-eicosa + 0.0001 cholesterol-ester-11-docose + 0.0001 cholesterol-ester-11-eico + 0.0001 cholesterol-ester-12,15,18,21-tetracosa + 0.0001 cholesterol-ester-13,16,19-doco + 0.0001 cholesterol-ester-13,16-docosa + 0.0001 cholesterol-ester-13-docose + 0.0001 cholesterol-ester-13-eicose + 0.0001 cholesterol-ester-13-octade + 0.0001 cholesterol-ester-15-tetra + 0.0041 cholesterol-ester-4,7,10,13,16,19-doco + 0.0001 cholesterol-ester-4,7,10,13,16-docosa + 0.0071 cholesterol-ester-5,8,11,14,17-eico + 0.0001 cholesterol-ester-5,8,11-eico + 0.0001 cholesterol-ester-5-tetra + 0.0001 cholesterol-ester-6,9,12,15,18,21-tetra + 0.0001 cholesterol-ester-6,9,12,15,18-tetraco + 0.0001 cholesterol-ester-6,9,12,15-octa + 0.0001 cholesterol-ester-6,9-octa + 0.0001 cholesterol-ester-7,10,13,16,19-docosa + 0.0001 cholesterol-ester-7,10,13,16-docosa + 0.0406 cholesterol-ester-7-hexa + 0.0001 cholesterol-ester-7-octade + 0.0001 cholesterol-ester-7-tetrade + 0.0001 cholesterol-ester-8,11,14,17-eico + 0.0001 cholesterol-ester-8,11-eico + 0.0001 cholesterol-ester-9,12,15,18,21-tetra + 0.0001 cholesterol-ester-9,12,15,18-tetraco + 0.0001 cholesterol-ester-9-eicose + 0.0001 cholesterol-ester-9-heptade + 0.0001 cholesterol-ester-9-octa + 0.0001 cholesterol-ester-9-tetrade + 0.0518 cholesterol-ester-arach + 0.0001 cholesterol-ester-cis-vac + 0.005 cholesterol-ester-dihomo-gamma + 0.0001 cholesterol-ester-docosa + 0.0001 cholesterol-ester-eico + 0.0001 cholesterol-ester-gamma-lin + 0.0001 cholesterol-ester-heneico + 0.0001 cholesterol-ester-hepta + 0.0001 cholesterol-ester-hexacosa + 0.0001 cholesterol-ester-hexecose + 0.0001 cholesterol-ester-laur + 0.5254 cholesterol-ester-lin + 0.0061 cholesterol-ester-linolen + 0.0081 cholesterol-ester-myrist + 0.0001 cholesterol-ester-nanode + 0.1958 cholesterol-ester-ol + 0.138 cholesterol-ester-palm + 0.0001 cholesterol-ester-palmn + 0.0001 cholesterol-ester-penta + 0.0132 cholesterol-ester-stea + 0.0001 cholesterol-ester-tetraco + 0.0001 cholesterol-ester-trico + 0.0001 cholesterol-ester-tridec in the endoplasmic reticulum. HMR_3622, no gene assigned.
- cholesterol-ester-10,13,16,19-docosa + H2O → 10,13,16,19-docosatetraenoic acid + cholesterol in the endoplasmic reticulum. HMR_3730 (EC 3.1.1.13), encoded by LIPA or CEL.
- cholesterol + lauroyl-CoA → cholesterol-ester-laur + CoA in the endoplasmic reticulum. Acyl Coenzyme A:Cholesterol O-Acyltransferase (EC 2.3.1.26), encoded by SOAT1 or SOAT2.
- cholesterol-ester-laur + H2O → cholesterol + lauric acid in the endoplasmic reticulum. Steryl-Ester Acylhydrolase (EC 3.1.1.13), encoded by LIPA or CEL.
- cholesterol + tridecanoyl-CoA → cholesterol-ester-tridec + CoA in the endoplasmic reticulum. Acyl Coenzyme A:Cholesterol O-Acyltransferase (EC 2.3.1.26), encoded by SOAT1 or SOAT2.
- cholesterol-ester-tridec + H2O → cholesterol + tridecylic acid in the endoplasmic reticulum. Steryl-Ester Acylhydrolase (EC 3.1.1.13), encoded by LIPA or CEL.
- cholesterol + myristoyl-CoA → cholesterol-ester-myrist + CoA in the endoplasmic reticulum. Acyl Coenzyme A:Cholesterol O-Acyltransferase (EC 2.3.1.26), encoded by SOAT1 or SOAT2.
- cholesterol-ester-myrist + H2O → cholesterol + myristic acid in the endoplasmic reticulum. Steryl-Ester Acylhydrolase (EC 3.1.1.13), encoded by LIPA or CEL.
- (9E)-tetradecenoyl-CoA + cholesterol → cholesterol-ester-9-tetrade + CoA in the endoplasmic reticulum. Acyl Coenzyme A:Cholesterol O-Acyltransferase (EC 2.3.1.26), encoded by SOAT1 or SOAT2.
- cholesterol-ester-9-tetrade + H2O → (9E)-tetradecenoic acid + cholesterol in the endoplasmic reticulum. Steryl-Ester Acylhydrolase (EC 3.1.1.13), encoded by LIPA or CEL.
- (7Z)-tetradecenoyl-CoA + cholesterol → cholesterol-ester-7-tetrade + CoA in the endoplasmic reticulum. Acyl Coenzyme A:Cholesterol O-Acyltransferase (EC 2.3.1.26), encoded by SOAT1 or SOAT2.
- cholesterol-ester-7-tetrade + H2O → (7Z)-tetradecenoic acid + cholesterol in the endoplasmic reticulum. Steryl-Ester Acylhydrolase (EC 3.1.1.13), encoded by LIPA or CEL.
- 5-tetradecenoyl-CoA + cholesterol → cholesterol-ester-5-tetra + CoA in the endoplasmic reticulum. Acyl Coenzyme A:Cholesterol O-Acyltransferase (EC 2.3.1.26), encoded by SOAT1 or SOAT2.
- cholesterol-ester-5-tetra + H2O → cholesterol + physeteric acid in the endoplasmic reticulum. Steryl-Ester Acylhydrolase (EC 3.1.1.13), encoded by LIPA or CEL.
- cholesterol + pentadecanoyl-CoA → cholesterol-ester-penta + CoA in the endoplasmic reticulum. Acyl Coenzyme A:Cholesterol O-Acyltransferase (EC 2.3.1.26), encoded by SOAT1 or SOAT2.
- cholesterol-ester-penta + H2O → cholesterol + pentadecylic acid in the endoplasmic reticulum. Steryl-Ester Acylhydrolase (EC 3.1.1.13), encoded by LIPA or CEL.
- cholesterol + palmitoyl-CoA → cholesterol-ester-palm + CoA in the endoplasmic reticulum. HMR_3632 (EC 2.3.1.26), encoded by SOAT1 or SOAT2.
- cholesterol-ester-palm + H2O → cholesterol + palmitate in the endoplasmic reticulum. HMR_3691 (EC 3.1.1.13), encoded by LIPA or CEL.
- 7-hexadecenoyl-CoA + cholesterol → cholesterol-ester-7-hexa + CoA in the endoplasmic reticulum. Acyl Coenzyme A:Cholesterol O-Acyltransferase (EC 2.3.1.26), encoded by SOAT1 or SOAT2.
- cholesterol-ester-7-hexa + H2O → 7-palmitoleic acid + cholesterol in the endoplasmic reticulum. Steryl-Ester Acylhydrolase (EC 3.1.1.13), encoded by LIPA or CEL.
- cholesterol + palmitoleoyl-CoA → cholesterol-ester-palmn + CoA in the endoplasmic reticulum. HMR_3634 (EC 2.3.1.26), encoded by SOAT1 or SOAT2.
- cholesterol-ester-palmn + H2O → cholesterol + palmitolate in the endoplasmic reticulum. HMR_3693 (EC 3.1.1.13), encoded by LIPA or CEL.
- cholesterol + heptadecanoyl-CoA → cholesterol-ester-hepta + CoA in the endoplasmic reticulum. Acyl Coenzyme A:Cholesterol O-Acyltransferase (EC 2.3.1.26), encoded by SOAT1 or SOAT2.
- cholesterol-ester-hepta + H2O → cholesterol + margaric acid in the endoplasmic reticulum. Steryl-Ester Acylhydrolase (EC 3.1.1.13), encoded by LIPA or CEL.
- (10Z)-heptadecenoyl-CoA + cholesterol → cholesterol-ester-10-hepta + CoA in the endoplasmic reticulum. Acyl Coenzyme A:Cholesterol O-Acyltransferase (EC 2.3.1.26), encoded by SOAT1 or SOAT2.
- cholesterol-ester-10-hepta + H2O → (10Z)-heptadecenoic acid + cholesterol in the endoplasmic reticulum. Steryl-Ester Acylhydrolase (EC 3.1.1.13), encoded by LIPA or CEL.
- 9-heptadecenoyl-CoA + cholesterol → cholesterol-ester-9-heptade + CoA in the endoplasmic reticulum. Acyl Coenzyme A:Cholesterol O-Acyltransferase (EC 2.3.1.26), encoded by SOAT1 or SOAT2.
- cholesterol-ester-9-heptade + H2O → 9-heptadecylenic acid + cholesterol in the endoplasmic reticulum. Steryl-Ester Acylhydrolase (EC 3.1.1.13), encoded by LIPA or CEL.
- cholesterol + stearoyl-CoA → cholesterol-ester-stea + CoA in the endoplasmic reticulum. HMR_3638 (EC 2.3.1.26), encoded by SOAT1 or SOAT2.
- cholesterol-ester-stea + H2O → cholesterol + stearate in the endoplasmic reticulum. HMR_3697 (EC 3.1.1.13), encoded by LIPA or CEL.
- (13Z)-octadecenoyl-CoA + cholesterol → cholesterol-ester-13-octade + CoA in the endoplasmic reticulum. Acyl Coenzyme A:Cholesterol O-Acyltransferase (EC 2.3.1.26), encoded by SOAT1 or SOAT2.
- cholesterol-ester-13-octade + H2O → (13Z)-octadecenoic acid + cholesterol in the endoplasmic reticulum. Steryl-Ester Acylhydrolase (EC 3.1.1.13), encoded by LIPA or CEL.
- cholesterol + cis-vaccenoyl-CoA → cholesterol-ester-cis-vac + CoA in the endoplasmic reticulum. Acyl Coenzyme A:Cholesterol O-Acyltransferase (EC 2.3.1.26), encoded by SOAT1 or SOAT2.
- cholesterol-ester-cis-vac + H2O → cholesterol + cis-vaccenic acid in the endoplasmic reticulum. Steryl-Ester Acylhydrolase (EC 3.1.1.13), encoded by LIPA or CEL.
- cholesterol + oleoyl-CoA → cholesterol-ester-ol + CoA in the endoplasmic reticulum. HMR_3641 (EC 2.3.1.26), encoded by SOAT1 or SOAT2.
- cholesterol-ester-ol + H2O → cholesterol + oleate in the endoplasmic reticulum. HMR_3700 (EC 3.1.1.13), encoded by LIPA or CEL.
- (9E)-octadecenoyl-CoA + cholesterol → cholesterol-ester-9-octa + CoA in the endoplasmic reticulum. Acyl Coenzyme A:Cholesterol O-Acyltransferase (EC 2.3.1.26), encoded by SOAT1 or SOAT2.
- cholesterol-ester-9-octa + H2O → cholesterol + elaidate in the endoplasmic reticulum. Steryl-Ester Acylhydrolase (EC 3.1.1.13), encoded by LIPA or CEL.
- (7Z)-octadecenoyl-CoA + cholesterol → cholesterol-ester-7-octade + CoA in the endoplasmic reticulum. HMR_3643 (EC 2.3.1.26), encoded by SOAT1 or SOAT2.
- cholesterol-ester-7-octade + H2O → (7Z)-octadecenoic acid + cholesterol in the endoplasmic reticulum. HMR_3702 (EC 3.1.1.13), encoded by LIPA or CEL.
- (6Z,9Z)-octadecadienoyl-CoA + cholesterol → cholesterol-ester-6,9-octa + CoA in the endoplasmic reticulum. Acyl Coenzyme A:Cholesterol O-Acyltransferase (EC 2.3.1.26), encoded by SOAT1 or SOAT2.
- cholesterol-ester-6,9-octa + H2O → (6Z,9Z)-octadecadienoic acid + cholesterol in the endoplasmic reticulum. Steryl-Ester Acylhydrolase (EC 3.1.1.13), encoded by LIPA or CEL.
- cholesterol + nonadecanoyl-CoA → cholesterol-ester-nanode + CoA in the endoplasmic reticulum. Acyl Coenzyme A:Cholesterol O-Acyltransferase (EC 2.3.1.26), encoded by SOAT1 or SOAT2.
- cholesterol-ester-nanode + H2O → cholesterol + nonadecylic acid in the endoplasmic reticulum. Steryl-Ester Acylhydrolase (EC 3.1.1.13), encoded by LIPA or CEL.
- cholesterol + eicosanoyl-CoA → cholesterol-ester-eico + CoA in the endoplasmic reticulum. Acyl Coenzyme A:Cholesterol O-Acyltransferase (EC 2.3.1.26), encoded by SOAT1 or SOAT2.
- cholesterol-ester-eico + H2O → cholesterol + eicosanoate in the endoplasmic reticulum. Steryl-Ester Acylhydrolase (EC 3.1.1.13), encoded by LIPA or CEL.
- (13Z)-eicosenoyl-CoA + cholesterol → cholesterol-ester-13-eicose + CoA in the endoplasmic reticulum. Acyl Coenzyme A:Cholesterol O-Acyltransferase (EC 2.3.1.26), encoded by SOAT1 or SOAT2.
- cholesterol-ester-13-eicose + H2O → (13Z)-eicosenoic acid + cholesterol in the endoplasmic reticulum. Steryl-Ester Acylhydrolase (EC 3.1.1.13), encoded by LIPA or CEL.
- (11Z)-eicosenoyl-CoA + cholesterol → cholesterol-ester-11-eico + CoA in the endoplasmic reticulum. Acyl Coenzyme A:Cholesterol O-Acyltransferase (EC 2.3.1.26), encoded by SOAT1 or SOAT2.
- cholesterol-ester-11-eico + H2O → cholesterol + cis-gondoic acid in the endoplasmic reticulum. Steryl-Ester Acylhydrolase (EC 3.1.1.13), encoded by LIPA or CEL.
- 9-eicosenoyl-CoA + cholesterol → cholesterol-ester-9-eicose + CoA in the endoplasmic reticulum. Acyl Coenzyme A:Cholesterol O-Acyltransferase (EC 2.3.1.26), encoded by SOAT1 or SOAT2.
- cholesterol-ester-9-eicose + H2O → 9-eicosenoic acid + cholesterol in the endoplasmic reticulum. Steryl-Ester Acylhydrolase (EC 3.1.1.13), encoded by LIPA or CEL.
- (8Z,11Z)-eicosadienoyl-CoA + cholesterol → cholesterol-ester-8,11-eico + CoA in the endoplasmic reticulum. Acyl Coenzyme A:Cholesterol O-Acyltransferase (EC 2.3.1.26), encoded by SOAT1 or SOAT2.
- cholesterol-ester-8,11-eico + H2O → 8,11-eicosadienoic acid + cholesterol in the endoplasmic reticulum. Steryl-Ester Acylhydrolase (EC 3.1.1.13), encoded by LIPA or CEL.
- (5Z,8Z,11Z)-eicosatrienoyl-CoA + cholesterol → cholesterol-ester-5,8,11-eico + CoA in the endoplasmic reticulum. Acyl Coenzyme A:Cholesterol O-Acyltransferase (EC 2.3.1.26), encoded by SOAT1 or SOAT2.
- cholesterol-ester-5,8,11-eico + H2O → cholesterol + mead acid in the endoplasmic reticulum. Steryl-Ester Acylhydrolase (EC 3.1.1.13), encoded by LIPA or CEL.
- cholesterol + heneicosanoyl-CoA → cholesterol-ester-heneico + CoA in the endoplasmic reticulum. Acyl Coenzyme A:Cholesterol O-Acyltransferase (EC 2.3.1.26), encoded by SOAT1 or SOAT2.
- cholesterol-ester-heneico + H2O → cholesterol + henicosanoic acid in the endoplasmic reticulum. Steryl-Ester Acylhydrolase (EC 3.1.1.13), encoded by LIPA or CEL.
- cholesterol + docosanoyl-CoA → cholesterol-ester-docosa + CoA in the endoplasmic reticulum. Acyl Coenzyme A:Cholesterol O-Acyltransferase (EC 2.3.1.26), encoded by SOAT1 or SOAT2.
- cholesterol-ester-docosa + H2O → behenic acid + cholesterol in the endoplasmic reticulum. Steryl-Ester Acylhydrolase (EC 3.1.1.13), encoded by LIPA or CEL.
- (13Z)-docosenoyl-CoA + cholesterol → cholesterol-ester-13-docose + CoA in the endoplasmic reticulum. Acyl Coenzyme A:Cholesterol O-Acyltransferase (EC 2.3.1.26), encoded by SOAT1 or SOAT2.
- cholesterol-ester-13-docose + H2O → cholesterol + cis-erucic acid in the endoplasmic reticulum. Steryl-Ester Acylhydrolase (EC 3.1.1.13), encoded by LIPA or CEL.
- (11Z)-docosenoyl-CoA + cholesterol → cholesterol-ester-11-docose + CoA in the endoplasmic reticulum. Acyl Coenzyme A:Cholesterol O-Acyltransferase (EC 2.3.1.26), encoded by SOAT1 or SOAT2.
- cholesterol-ester-11-docose + H2O → cholesterol + cis-cetoleic acid in the endoplasmic reticulum. Steryl-Ester Acylhydrolase (EC 3.1.1.13), encoded by LIPA or CEL.
- cholesterol + tricosanoyl-CoA → cholesterol-ester-trico + CoA in the endoplasmic reticulum. Acyl Coenzyme A:Cholesterol O-Acyltransferase (EC 2.3.1.26), encoded by SOAT1 or SOAT2.
- cholesterol-ester-trico + H2O → cholesterol + tricosanoic acid in the endoplasmic reticulum. Steryl-Ester Acylhydrolase (EC 3.1.1.13), encoded by LIPA or CEL.
- cholesterol + tetracosanoyl-CoA → cholesterol-ester-tetraco + CoA in the endoplasmic reticulum. Acyl Coenzyme A:Cholesterol O-Acyltransferase (EC 2.3.1.26), encoded by SOAT1 or SOAT2.
- cholesterol-ester-tetraco + H2O → cholesterol + lignocerate in the endoplasmic reticulum. Steryl-Ester Acylhydrolase (EC 3.1.1.13), encoded by LIPA or CEL.
- (15Z)-tetracosenoyl-CoA + cholesterol → cholesterol-ester-15-tetra + CoA in the endoplasmic reticulum. Acyl Coenzyme A:Cholesterol O-Acyltransferase (EC 2.3.1.26), encoded by SOAT1 or SOAT2.
- cholesterol-ester-15-tetra + H2O → cholesterol + nervonic acid in the endoplasmic reticulum. Steryl-Ester Acylhydrolase (EC 3.1.1.13), encoded by LIPA or CEL.
- cholesterol + hexacosanoyl-CoA → cholesterol-ester-hexacosa + CoA in the endoplasmic reticulum. Acyl Coenzyme A:Cholesterol O-Acyltransferase (EC 2.3.1.26), encoded by SOAT1 or SOAT2.
- cholesterol-ester-hexacosa + H2O → cerotic acid + cholesterol in the endoplasmic reticulum. Steryl-Ester Acylhydrolase (EC 3.1.1.13), encoded by LIPA or CEL.
- cholesterol + hexacosenoyl-CoA → cholesterol-ester-hexecose + CoA in the endoplasmic reticulum. Acyl Coenzyme A:Cholesterol O-Acyltransferase (EC 2.3.1.26), encoded by SOAT1 or SOAT2.
- cholesterol-ester-hexecose + H2O → cholesterol + ximenic acid in the endoplasmic reticulum. Steryl-Ester Acylhydrolase (EC 3.1.1.13), encoded by LIPA or CEL.
- cholesterol + linolenoyl-CoA → cholesterol-ester-linolen + CoA in the endoplasmic reticulum. HMR_3661 (EC 2.3.1.26), encoded by SOAT1 or SOAT2.
- cholesterol-ester-linolen + H2O → cholesterol + linolenate in the endoplasmic reticulum. HMR_3720 (EC 3.1.1.13), encoded by LIPA or CEL.
- (6Z,9Z,12Z,15Z)-octadecatetraenoyl-CoA + cholesterol → cholesterol-ester-6,9,12,15-octa + CoA in the endoplasmic reticulum. Acyl Coenzyme A:Cholesterol O-Acyltransferase (EC 2.3.1.26), encoded by SOAT1 or SOAT2.
- cholesterol-ester-6,9,12,15-octa + H2O → cholesterol + stearidonic acid in the endoplasmic reticulum. Steryl-Ester Acylhydrolase (EC 3.1.1.13), encoded by LIPA or CEL.
- (8Z,11Z,14Z,17Z)-eicosatetraenoyl-CoA + cholesterol → cholesterol-ester-8,11,14,17-eico + CoA in the endoplasmic reticulum. Acyl Coenzyme A:Cholesterol O-Acyltransferase (EC 2.3.1.26), encoded by SOAT1 or SOAT2.
- cholesterol-ester-8,11,14,17-eico + H2O → cholesterol + omega-3-arachidonic acid in the endoplasmic reticulum. Steryl-Ester Acylhydrolase (EC 3.1.1.13), encoded by LIPA or CEL.
- (5Z,8Z,11Z,14Z,17Z)-eicosapentaenoyl-CoA + cholesterol → cholesterol-ester-5,8,11,14,17-eico + CoA in the endoplasmic reticulum. Acyl Coenzyme A:Cholesterol O-Acyltransferase (EC 2.3.1.26), encoded by SOAT1 or SOAT2.
- cholesterol-ester-5,8,11,14,17-eico + H2O → cholesterol + EPA in the endoplasmic reticulum. Steryl-Ester Acylhydrolase (EC 3.1.1.13), encoded by LIPA or CEL.
- (7Z,10Z,13Z,16Z,19Z)-docosapentaenoyl-CoA + cholesterol → cholesterol-ester-7,10,13,16,19-docosa + CoA in the endoplasmic reticulum. Acyl Coenzyme A:Cholesterol O-Acyltransferase (EC 2.3.1.26), encoded by SOAT1 or SOAT2.
- cholesterol-ester-7,10,13,16,19-docosa + H2O → cholesterol + DPA in the endoplasmic reticulum. Steryl-Ester Acylhydrolase (EC 3.1.1.13), encoded by LIPA or CEL.
- (9Z,12Z,15Z,18Z,21Z)-tetracosapentaenoyl-CoA + cholesterol → cholesterol-ester-9,12,15,18,21-tetra + CoA in the endoplasmic reticulum. Acyl Coenzyme A:Cholesterol O-Acyltransferase (EC 2.3.1.26), encoded by SOAT1 or SOAT2.
- cholesterol-ester-9,12,15,18,21-tetra + H2O → (9Z,12Z,15Z,18Z,21Z)-TPA + cholesterol in the endoplasmic reticulum. Steryl-Ester Acylhydrolase (EC 3.1.1.13), encoded by LIPA or CEL.
- (6Z,9Z,12Z,15Z,18Z,21Z)-tetracosahexaenoyl-CoA + cholesterol → cholesterol-ester-6,9,12,15,18,21-tetra + CoA in the endoplasmic reticulum. Acyl Coenzyme A:Cholesterol O-Acyltransferase (EC 2.3.1.26), encoded by SOAT1 or SOAT2.
- cholesterol-ester-6,9,12,15,18,21-tetra + H2O → (6Z,9Z,12Z,15Z,18Z,21Z)-THA + cholesterol in the endoplasmic reticulum. Steryl-Ester Acylhydrolase (EC 3.1.1.13), encoded by LIPA or CEL.
- (4Z,7Z,10Z,13Z,16Z,19Z)-docosahexaenoyl-CoA + cholesterol → cholesterol-ester-4,7,10,13,16,19-doco + CoA in the endoplasmic reticulum. Acyl Coenzyme A:Cholesterol O-Acyltransferase (EC 2.3.1.26), encoded by SOAT1 or SOAT2.
- cholesterol-ester-4,7,10,13,16,19-doco + H2O → cholesterol + DHA in the endoplasmic reticulum. Steryl-Ester Acylhydrolase (EC 3.1.1.13), encoded by LIPA or CEL.
- (11Z,14Z,17Z)-eicosatrienoyl-CoA + cholesterol → cholesterol-ester-11,14,17-eico + CoA in the endoplasmic reticulum. Acyl Coenzyme A:Cholesterol O-Acyltransferase (EC 2.3.1.26), encoded by SOAT1 or SOAT2.
- cholesterol-ester-11,14,17-eico + H2O → (11Z,14Z,17Z)-eicosatrienoic acid + cholesterol in the endoplasmic reticulum. Steryl-Ester Acylhydrolase (EC 3.1.1.13), encoded by LIPA or CEL.
- 13,16,19-docosatrienoyl-CoA + cholesterol → cholesterol-ester-13,16,19-doco + CoA in the endoplasmic reticulum. Acyl Coenzyme A:Cholesterol O-Acyltransferase (EC 2.3.1.26), encoded by SOAT1 or SOAT2.
- cholesterol-ester-13,16,19-doco + H2O → 13,16,19-docosatrienoic acid + cholesterol in the endoplasmic reticulum. Steryl-Ester Acylhydrolase (EC 3.1.1.13), encoded by LIPA or CEL.
- 10,13,16,19-docosatetraenoyl-CoA + cholesterol → cholesterol-ester-10,13,16,19-docosa + CoA in the endoplasmic reticulum. HMR_3671 (EC 2.3.1.26), encoded by SOAT1 or SOAT2.
- 12,15,18,21-tetracosatetraenoyl-CoA + cholesterol → cholesterol-ester-12,15,18,21-tetracosa + CoA in the endoplasmic reticulum. HMR_3672 (EC 2.3.1.26), encoded by SOAT1 or SOAT2.
- cholesterol-ester-12,15,18,21-tetracosa + H2O → 12,15,18,21-tetracosatetraenoic acid + cholesterol in the endoplasmic reticulum. HMR_3731 (EC 3.1.1.13), encoded by LIPA or CEL.
- cholesterol + linoleoyl-CoA → cholesterol-ester-lin + CoA in the endoplasmic reticulum. HMR_3673 (EC 2.3.1.26), encoded by SOAT1 or SOAT2.
- cholesterol-ester-lin + H2O → cholesterol + linoleate in the endoplasmic reticulum. HMR_3732 (EC 3.1.1.13), encoded by LIPA or CEL.
- cholesterol + gamma-linolenoyl-CoA → cholesterol-ester-gamma-lin + CoA in the endoplasmic reticulum. HMR_3674 (EC 2.3.1.26), encoded by SOAT1 or SOAT2.
- cholesterol-ester-gamma-lin + H2O → cholesterol + gamma-linolenate in the endoplasmic reticulum. HMR_3733 (EC 3.1.1.13), encoded by LIPA or CEL.
- cholesterol + dihomo-gamma-linolenoyl-CoA → cholesterol-ester-dihomo-gamma + CoA in the endoplasmic reticulum. Acyl Coenzyme A:Cholesterol O-Acyltransferase (EC 2.3.1.26), encoded by SOAT1 or SOAT2.
- cholesterol-ester-dihomo-gamma + H2O → cholesterol + dihomo-gamma-linolenate in the endoplasmic reticulum. Steryl-Ester Acylhydrolase (EC 3.1.1.13), encoded by LIPA or CEL.
- arachidonyl-CoA + cholesterol → cholesterol-ester-arach + CoA in the endoplasmic reticulum. HMR_3676 (EC 2.3.1.26), encoded by SOAT1 or SOAT2.
- cholesterol-ester-arach + H2O → arachidonate + cholesterol in the endoplasmic reticulum. HMR_3735 (EC 3.1.1.13), encoded by LIPA or CEL.
- (7Z,10Z,13Z,16Z)-docosatetraenoyl-CoA + cholesterol → cholesterol-ester-7,10,13,16-docosa + CoA in the endoplasmic reticulum. Acyl Coenzyme A:Cholesterol O-Acyltransferase (EC 2.3.1.26), encoded by SOAT1 or SOAT2.
- cholesterol-ester-7,10,13,16-docosa + H2O → adrenic acid + cholesterol in the endoplasmic reticulum. Steryl-Ester Acylhydrolase (EC 3.1.1.13), encoded by LIPA or CEL.
- (9Z,12Z,15Z,18Z)-tetracosatetraenoyl-CoA + cholesterol → cholesterol-ester-9,12,15,18-tetraco + CoA in the endoplasmic reticulum. Acyl Coenzyme A:Cholesterol O-Acyltransferase (EC 2.3.1.26), encoded by SOAT1 or SOAT2.
- cholesterol-ester-9,12,15,18-tetraco + H2O → (9Z,12Z,15Z,18Z)-TTA + cholesterol in the endoplasmic reticulum. Steryl-Ester Acylhydrolase (EC 3.1.1.13), encoded by LIPA or CEL.
- (6Z,9Z,12Z,15Z,18Z)-tetracosapentaenoyl-CoA + cholesterol → cholesterol-ester-6,9,12,15,18-tetraco + CoA in the endoplasmic reticulum. Acyl Coenzyme A:Cholesterol O-Acyltransferase (EC 2.3.1.26), encoded by SOAT1 or SOAT2.
- cholesterol-ester-6,9,12,15,18-tetraco + H2O → (6Z,9Z,12Z,15Z,18Z)-TPA + cholesterol in the endoplasmic reticulum. Steryl-Ester Acylhydrolase (EC 3.1.1.13), encoded by LIPA or CEL.
- (4Z,7Z,10Z,13Z,16Z)-docosapentaenoyl-CoA + cholesterol → cholesterol-ester-4,7,10,13,16-docosa + CoA in the endoplasmic reticulum. Acyl Coenzyme A:Cholesterol O-Acyltransferase (EC 2.3.1.26), encoded by SOAT1 or SOAT2.
- cholesterol-ester-4,7,10,13,16-docosa + H2O → (4Z,7Z,10Z,13Z,16Z)-DPA + cholesterol in the endoplasmic reticulum. Steryl-Ester Acylhydrolase (EC 3.1.1.13), encoded by LIPA or CEL.
- (11Z,14Z)-eicosadienoyl-CoA + cholesterol → cholesterol-ester-11,14-eicosa + CoA in the endoplasmic reticulum. Acyl Coenzyme A:Cholesterol O-Acyltransferase (EC 2.3.1.26), encoded by SOAT1 or SOAT2.
- cholesterol-ester-11,14-eicosa + H2O → (11Z,14Z)-eicosadienoic acid + cholesterol in the endoplasmic reticulum. Steryl-Ester Acylhydrolase (EC 3.1.1.13), encoded by LIPA or CEL.
- (13Z,16Z)-docosadienoyl-CoA + cholesterol → cholesterol-ester-13,16-docosa + CoA in the endoplasmic reticulum. Acyl Coenzyme A:Cholesterol O-Acyltransferase (EC 2.3.1.26), encoded by SOAT1 or SOAT2.
- cholesterol-ester-13,16-docosa + H2O → (13Z,16Z)-docosadienoic acid + cholesterol in the endoplasmic reticulum. Steryl-Ester Acylhydrolase (EC 3.1.1.13), encoded by LIPA or CEL.
- 10,13,16-docosatrienoyl-CoA + cholesterol → cholesterol-ester-10,13,16-docosa + CoA in the endoplasmic reticulum. HMR_3683 (EC 2.3.1.26), encoded by SOAT1 or SOAT2.
- cholesterol-ester-10,13,16-docosa + H2O → 10,13,16-docosatriynoic acid + cholesterol in the endoplasmic reticulum. HMR_3742 (EC 3.1.1.13), encoded by LIPA or CEL.
- cholesterol-ester-tridec + H2O → cholesterol + tridecylic acid in the lysosome. HMR_3539 (EC 3.1.1.13), encoded by LIPA or CEL.
- cholesterol-ester-penta + H2O → cholesterol + pentadecylic acid in the lysosome. HMR_3544 (EC 3.1.1.13), encoded by LIPA or CEL.
- cholesterol-ester-palm + H2O → cholesterol + palmitate in the lysosome. HMR_3545 (EC 3.1.1.13), encoded by LIPA or CEL.
- cholesterol-ester-palmn + H2O → cholesterol + palmitolate in the lysosome. HMR_3547 (EC 3.1.1.13), encoded by LIPA or CEL.
- cholesterol-ester-stea + H2O → cholesterol + stearate in the lysosome. HMR_3551 (EC 3.1.1.13), encoded by LIPA or CEL.
- cholesterol-ester-ol + H2O → cholesterol + oleate in the lysosome. HMR_3552 (EC 3.1.1.13), encoded by LIPA or CEL.
- cholesterol-ester-nanode + H2O → cholesterol + nonadecylic acid in the lysosome. HMR_3558 (EC 3.1.1.13), encoded by LIPA or CEL.
- cholesterol-ester-trico + H2O → cholesterol + tricosanoic acid in the lysosome. HMR_3569 (EC 3.1.1.13), encoded by LIPA or CEL.
- cholesterol-ester-tetraco + H2O → cholesterol + lignocerate in the lysosome. HMR_3570 (EC 3.1.1.13), encoded by LIPA or CEL.

Subsystem: Formation and hydrolysis of cholesterol esters